SRR9206142.asm1 (Gibbons-Lab/2021_microbiome_course_data): Exchange and demand reactions
Organism: an organism or community that the file does not name
251 reactions.

Boundary reactions, cytosol, leaves the system: P-Cresol; 4-Hydroxy-benzyl alcohol; S-Adenosyl-4-methylthio-2-oxobutanoate; Lipoate (protein bound); Siroheme.
Boundary reactions, extracellular space, both ways: (S)-Propane-1,2-diol; 1,5-Diaminopentane; 2,5-diketo-D-gluconate; 2-Aminoethylphosphonate; 2-Dehydro-D-gluconate; N 2 methyl 3 5 dinitrophenyl 4 methyl 3 5 dinitroaniline; 2 methyl butanoic acid; 2 methylpropanoic acid; 2-Phosphoglycolate; N N bis 3 5 dinitrotolyl amine; 3 AMP; 3 CMP; Guanosine 3 phosphate; 3-Methylbutanoic acid; 3 methylbutanoic acid; 3 UMP; 4-Aminobutanoate; 4-Amino-5-hydroxymethyl-2-methylpyrimidine; 4-Hydroxyphenylacetate; Trans 4 Hydroxy L proline; 4 Oxopentanoate; 5-Dehydro-D-gluconate; 5'-deoxyribose; 5-Methylthio-D-ribose; L-alanine-D-glutamate; L-alanine-L-glutamate; Alpha L Arabinan; L-Cysteate; 3 Hydroxy 10 phenyldecanoic acid; 3 Hydroxy 7 phenylheptanoic acid; 3 Hydroxy 6 phenylhexanoic acid; 3 Hydroxy 9 phenylnonanoic acid; 3 Hydroxy 8 phenyloctanoic acid; 3 Hydroxy 5 phenylpentanoic acic; 4-aminobenzoate-glutamate; L Arabinitol; Acetaldehyde; N-Acetyl-D-glucosamine; R Acetoin; Acetamide; Adenine; D-Alanine; L-Alanine; Alginate 5 units of D mannuronate completelly acetylated; L-Arabinose; Alpha-L-Arabinan (3 subunits); L-Arginine; L-Asparagine; L-Aspartate; Biotin; Butyrate (n-C4:0); Calcium; L-Carnosine; Cellobiose; Choline; Choline sulfate; Citrate; Chloride; Carboxymycobactin T (R=8 carbon, final carbon is carboxyl group); CO2; Carbon monoxide; Coenzyme A; Co2+; L-Carnitine; Copper; Hydrogen cyanide; L-Cysteine; 2,3-dihydroxybenzoate; DAMP; Decanoate (n-C10:0); DCMP; DGMP; DIMP C10H12N4O7P; Deoxyribose; DTMP; DUMP; 1-deoxy-D-xylulose; Enterochelin; Formaldehyde; Fe2+; Iron (Fe3+); Fe(III)dicitrate; 2-3-dihydroxybenzoylserine trimer-Fe-III; Ferrypyoverdine P putida KT2440 specific; Fe-enterobactin; Folate; D-Fructose; L-Fucose; Fumarate; Sn-Glycero-3-phosphocholine; Glycerophosphoglycerol; Glycerophosphoserine; Beta D-Galactose; D-Galactose; D-Galactarate; D-Galactonate; D Galactarate; Galactitol; D-Galacturonate; Glycolaldehyde; D-Glucose; D-Gluconate; D-Glucuronate; L-Glutamine; L-Glutamate; Beta-1,3/1,4-glucan (Barley, n=4, Glc beta1->3,4 Glc); Beta-1,3/1,4-glucan (Barley, n=6, Glc beta1->3,4 Glc); Glycine; D-Glyceraldehyde; Glycine betaine; Glycerol 2-phosphate; Glycerol 3-phosphate; Glycerol; Glycolate; Oxidized glutathione; Reduced glutathione; Guanine; Hydrogen; Hydrogen peroxide; H2O; Hydrogen sulfide; H+; Hydroxylamine; Bicarbonate; Hexanesulfonate; L-Histidine; Heptanoate; Hexanoate (n-C6:0); Isobutanol; L-Isoleucine; Indole 3 acetate; Indole; Myo-Inositol; Iron bound extracellular staphyloferrin A; Iron bound extracellular staphyloferrin B; Potassium; D-Lactate; L-Lactate; Lactose; L-Leucine; Lipoate; Laminaribiose; L-Lysine; L-Lyxose; M-Xylene; D-Malate; L-Malate; Maltose; Maltohexaose; D-Mannose.
Boundary reactions, extracellular space, both ways: Mannotetraose; Methanol; D-Methionine; L-Methionine; 1-O-methyl-Beta-D-glucuronate; L methionine R oxide; L Methionine S oxide; Magnesium; Manganese; Molybdate; Methanesulfonate; Nitrogen; Ammonium; Nitrite; Nitrate; Nitric oxide; O2; Octadecenoate (n-C18:1); Octanoate (n-C8:0); Ornithine; Oxalate; P-methyltoluene; Phenylacetaldehyde; Phenylethyl alcohol; Phenethylamine; L-Phenylalanine; 10 Phenyldecanoic acid; 7 Phenylheptanoic acid; 6 Phenylhexanoic acid; Protoheme; 9 Phenylnonanoic acid; 8 Phenyloctanoic acid; 5 phenylvaleric acid; Phosphate; Pimelate; (R)-Pantothenate; Propanoyl phosphate; Diphosphate; 1-Propanol; L-Proline; L-Prolinylglycine; O-Phospho-L-serine; Pentanoate; Putrescine; Pyridoxine; Pyoverdine P putida specific; Alpha-D-Ribose 5-phosphate; Raffinose; D-Ribose; Riboflavin C17H20N4O6; L-Rhamnose; Sulfur; Salicylate; Salmochelin-S4; Salmochelin-S4-Fe-III; D-Sorbitol; Selenate; D-Serine; L-Serine; Siroheme; Selenite; Sulfate; Spermidine; Staphyloferrin A; Staphyloferrin B; Succinate; Sucrose; D-tartrate; Taurine; Thiocyanate; Thiamin; L-Threonine; L-Threonine O-3-phosphate; Thymine; 2 4 6 Trinitrotoluene; Toluene; Trehalose; L-Tryptophan; Thiosulfate; Trithionate; L-Tyrosine; Undecaprenyl diphosphate; Undecaprenyl phosphate; UDPglucose; Uracil; Urate; Urea; L-Valine; Xanthine; Xanthosine 5'-phosphate; Xylotriose; D-Xylose; Xylan (4 backbone units, 1 glcur side chain); Xylan (8 backbone units, 2 glcur side chain); Xylobiose; Zinc.